Path2Models BMID000000141740: Reactions with no subsystem (part 3 of 7)
Organism: Catenulispora acidiphila (strain DSM 44928 / NRRL B-24433 / NBRC 102108 / JCM 14897)
871 reactions and 1049 genes.

270. MNXR55828_i, EC 2.3.1.12
   (R)-dihydrolipoamide + acetyl-CoA(4-) ⇌ CoA + S-acetyldihydrolipoamide  (intracellular)
   Genes: MetaCyc_GI6Z_7902_MONOMER

271. MNXR62462_i
   H(+) + NADH(2-) + 2-hydroxybenzoyl-CoA + dioxygen ⇌ gentisyl-CoA + H2O + NAD(+)  (intracellular)
   Genes: MetaCyc_GI6Z_5558_MONOMER

272. MNXR21686_i
   H(+) + CoA + 2,5-dihydroxybenzoate ⇌ gentisyl-CoA + H2O  (intracellular)

273. MNXR23091_i, EC 1.2.1.-
   2 H2O + L-1-piperideine-6-carboxylate + NAD(+) ⇌ H(+) + NADH(2-) + L-2-aminoadipate  (intracellular)

274. MNXR9877_i, EC 3.6.1.18, 3.6.1.22, 3.6.1.9
   2 H(+) + AMP + NMNH ⇌ NADH(2-) + H2O  (intracellular)
   Genes: MetaCyc_GI6Z_128_MONOMER or MetaCyc_GI6Z_1456_MONOMER or MetaCyc_GI6Z_1795_MONOMER or MetaCyc_GI6Z_8110_MONOMER

275. MNXR62693_i, EC 1.2.1.-
   4 H(+) + NADH(2-) + 3-oxocholest-4-en-26-oate ⇌ 3-oxocholest-4-en-26-al + H2O + NAD(+)  (intracellular)
   Genes: MetaCyc_GI6Z_780_MONOMER

276. MNXR62694_i, EC 1.1.1.-
   H(+) + NADH(2-) + dioxygen + 3-oxocholest-4-en-26-ol ⇌ 3-oxocholest-4-en-26-al + 2 H2O + NAD(+)  (intracellular)
   Genes: MetaCyc_GI6Z_780_MONOMER

277. MNXR20704_i, EC 1.2.1.3
   H2O + octanal + NAD(+) ⇌ 2 H(+) + NADH(2-) + octanoate  (intracellular)
   Genes: MetaCyc_GI6Z_804_MONOMER or MetaCyc_GI6Z_805_MONOMER or MetaCyc_GI6Z_1569_MONOMER or MetaCyc_GI6Z_1819_MONOMER or MetaCyc_GI6Z_2147_MONOMER or MetaCyc_GI6Z_2154_MONOMER or MetaCyc_GI6Z_2651_MONOMER or MetaCyc_GI6Z_2736_MONOMER or MetaCyc_GI6Z_4433_MONOMER or MetaCyc_GI6Z_4557_MONOMER or MetaCyc_GI6Z_4915_MONOMER or MetaCyc_GI6Z_5130_MONOMER or MetaCyc_GI6Z_5490_MONOMER or MetaCyc_GI6Z_6503_MONOMER or MetaCyc_GI6Z_7343_MONOMER or MetaCyc_GI6Z_7499_MONOMER or MetaCyc_GI6Z_7856_MONOMER or MetaCyc_GI6Z_7877_MONOMER

278. 3-methyl-2-oxobutanoate:NAD+ oxidoreductase (CoA-mehtylpropanoylating) (MNXR3956_i), EC 1.2.1.25
   CoA + 3-methyl-2-oxobutanoate + NAD(+) ⇌ NADH(2-) + CO(2) + isobutyryl-CoA  (intracellular)

279. MNXR20389_i, EC 1.4.4.2
   glycine + a [glycine-cleavage complex H protein] N6-lipoyl-L-lysine ⇌ a [glycine-cleavage complex H protein] N6-aminomethyldihydrolipoyl-L-lysine + CO(2)  (intracellular)
   Genes: MetaCyc_GI6Z_1855_MONOMER or MetaCyc_GI6Z_2054_MONOMER

280. cyanuric acid amidohydrolase (MNXR6734_i), EC 3.5.2.15
   CO(2) + biuret ⇌ cyanuric acid + H2O  (intracellular)
   Genes: MetaCyc_GI6Z_1899_MONOMER

281. RXN-13824
   precorrin-6B + S-adenosyl-L-methionine ⇌ precorrin-7: C44H52N4O14 + S-adenosyl-L-homocysteine + CO(2) + 3 H(+)  (intracellular)
   Genes: MetaCyc_GI6Z_2345_MONOMER or MetaCyc_GI6Z_6073_MONOMER

282. MNXR4115_i, EC 2.1.1.130
   H(+) + precorrin-3A(7-) + S-adenosyl-L-homocysteine ⇌ S-adenosyl-L-methionine + precorrin-2(7-)  (intracellular)
   Genes: MetaCyc_GI6Z_6075_MONOMER

283. MNXR6043_i, EC 2.1.1.107
   S-adenosyl-L-homocysteine + precorrin-2(7-) ⇌ S-adenosyl-L-methionine + precorrin-1(8-)  (intracellular)
   Genes: MetaCyc_GI6Z_588_MONOMER

284. S-adenosyl-L-methionine:uroporphyrinogen-III C-methyltransferase (MNXR5475_i), EC 2.1.1.107
   H(+) + S-adenosyl-L-homocysteine + precorrin-1(8-) ⇌ S-adenosyl-L-methionine + uroporphyrinogen III(8-)  (intracellular)
   Genes: MetaCyc_GI6Z_6074_MONOMER

285. MNXR37817_i, EC 2.1.1.133
   S-adenosyl-L-homocysteine + cobalt-precorrin-5A ⇌ S-adenosyl-L-methionine + cobalt-precorrin-4  (intracellular)
   Genes: MetaCyc_GI6Z_6074_MONOMER

286. MNXR37816_i, EC 2.1.1.131
   H(+) + S-adenosyl-L-methionine + cobalt-precorrin-3 ⇌ S-adenosyl-L-homocysteine + cobalt-precorrin-4  (intracellular)
   Genes: MetaCyc_GI6Z_6072_MONOMER

287. MNXR36765_i, EC 2.1.1.131
   2 H(+) + precorrin-4(8-) + S-adenosyl-L-homocysteine ⇌ S-adenosyl-L-methionine + precorrin-3B  (intracellular)
   Genes: MetaCyc_GI6Z_6072_MONOMER

288. MNXR37261_i, EC 1.14.13.83
   H2O + NAD(+) + precorrin-3B ⇌ H(+) + NADH(2-) + precorrin-3A(7-) + dioxygen  (intracellular)

289. MNXR63912_i, EC 1.6.5.3, 1.6.5.9
   H(+) + NADH(2-) + L-glutamine residue ⇌ an ubiquinol + NAD(+)  (intracellular)
   Genes: MetaCyc_GI6Z_852_MONOMER or MetaCyc_GI6Z_857_MONOMER or MetaCyc_GI6Z_7733_MONOMER or MetaCyc_GI6Z_7736_MONOMER or MetaCyc_GI6Z_7740_MONOMER or MetaCyc_GI6Z_7742_MONOMER

290. MNXR63984_i
   H(+) + an ubiquinol + (S)-1-pyrroline-5-carboxylate ⇌ L-proline + L-glutamine residue  (intracellular)
   Genes: MetaCyc_GI6Z_653_MONOMER or MetaCyc_GI6Z_8408_MONOMER

291. MNXR64189_i, EC 1.3.5.1
   succinate(2-) + L-glutamine residue ⇌ an ubiquinol + fumarate(2-)  (intracellular)
   Genes: MetaCyc_GI6Z_390_MONOMER or MetaCyc_GI6Z_754_MONOMER or MetaCyc_GI6Z_779_MONOMER

292. MNXR62587_i, EC 1.10.3.10, 1.10.3.11
   5 H(+) + 2 H2O + 2 L-glutamine residue ⇌ 5 H(+) + 2 an ubiquinol + dioxygen  (intracellular)
   Genes: MetaCyc_GI6Z_307_MONOMER or MetaCyc_GI6Z_308_MONOMER

293. MNXR63906_i, EC 1.10.3.-
   4 H(+) + 2 H2O + 2 L-glutamine residue ⇌ 4 H(+) + 2 an ubiquinol + dioxygen  (intracellular)
   Genes: MetaCyc_GI6Z_307_MONOMER or MetaCyc_GI6Z_308_MONOMER

294. MNXR62045_i, EC 1.6.5.3
   5 H(+) + NADH(2-) + L-glutamine residue ⇌ 4 H(+) + an ubiquinol + NAD(+)  (intracellular)
   Genes: MetaCyc_GI6Z_852_MONOMER or MetaCyc_GI6Z_854_MONOMER or MetaCyc_GI6Z_857_MONOMER or MetaCyc_GI6Z_858_MONOMER or MetaCyc_GI6Z_4865_MONOMER or MetaCyc_GI6Z_7732_MONOMER or MetaCyc_GI6Z_7733_MONOMER or MetaCyc_GI6Z_7736_MONOMER or MetaCyc_GI6Z_7740_MONOMER or MetaCyc_GI6Z_7742_MONOMER

295. MNXR63948_i, EC 1.3.5.2, 1.3.99.11
   (S)-dihydroorotate + L-glutamine residue ⇌ an ubiquinol + orotate  (intracellular)
   Genes: MetaCyc_GI6Z_2432_MONOMER

296. MNXR63940_i, EC 1.7.99.4
   nitrite + H2O + L-glutamine residue ⇌ an ubiquinol + nitrate  (intracellular)
   Genes: MetaCyc_GI6Z_4507_MONOMER or MetaCyc_GI6Z_4508_MONOMER or MetaCyc_GI6Z_4505_MONOMER

297. MNXR62394_i, EC 1.2.5.1
   H2O + pyruvate + L-glutamine residue ⇌ CO(2) + an ubiquinol + acetate  (intracellular)
   Genes: MetaCyc_GI6Z_1576_MONOMER

298. MNXR63900_i, EC 1.1.5.3
   L-glutamine residue + sn-glycerol 3-phosphate(2-) ⇌ an ubiquinol + glycerone phosphate  (intracellular)
   Genes: MetaCyc_GI6Z_5153_MONOMER

299. MNXR61449_i, EC 1.10.2.2
   2 a reduced c-type cytochrome + L-glutamine residue ⇌ an ubiquinol + 2 ferricytochrome c  (intracellular)

300. MNXR61920_i, EC 1.1.2.4
   2 H(+) + 2 a reduced c-type cytochrome + pyruvate ⇌ 2 ferricytochrome c + (R)-lactate  (intracellular)
   Genes: MetaCyc_GI6Z_6012_MONOMER

301. MNXR61914_i, EC 1.9.3.1
   2 H2O + 4 ferricytochrome c ⇌ 4 a reduced c-type cytochrome + dioxygen  (intracellular)
   Genes: MetaCyc_GI6Z_1687_MONOMER or MetaCyc_GI6Z_1697_MONOMER or MetaCyc_GI6Z_1688_MONOMER

302. MNXR61471_i, EC 1.7.2.2
   7 H(+) + nitrite + 6 a reduced c-type cytochrome ⇌ NH4(+) + 2 H2O + 6 ferricytochrome c  (intracellular)

303. D-alanine:oxygen oxidoreductase (deaminating) (MNXR1423_i), EC 1.4.3.19, 1.4.3.3
   NH4(+) + hydrogen peroxide + pyruvate ⇌ D-alanine zwitterion + H2O + dioxygen  (intracellular)
   Genes: MetaCyc_GI6Z_6036_MONOMER

304. 2-amino-4-ketopentanoate thiolase (MNXR9151_i), EC 2.3.1.-
   CoA + 2-amino-4-oxopentanoic acid zwitterion ⇌ D-alanine zwitterion + acetyl-CoA(4-)  (intracellular)

305. MNXR63113_i, EC 2.3.1.16
   CoA + 3-oxodecanoyl-CoA ⇌ acetyl-CoA(4-) + octanoyl-CoA(4-)  (intracellular)
   Genes: MetaCyc_GI6Z_6222_MONOMER

306. MNXR21332_i, EC 2.3.1.16
   CoA + 4-hydroxybenzoyl-acetyl-CoA ⇌ acetyl-CoA(4-) + 4-hydroxybenzoyl-CoA(4-)  (intracellular)
   Genes: MetaCyc_GI6Z_6222_MONOMER or MetaCyc_GI6Z_645_MONOMER or MetaCyc_GI6Z_1588_MONOMER or MetaCyc_GI6Z_5292_MONOMER or MetaCyc_GI6Z_6817_MONOMER

307. MNXR63213_i, EC 2.3.1.174
   CoA + 3-oxoadipyl-CoA(5-) ⇌ acetyl-CoA(4-) + succinyl-CoA  (intracellular)
   Genes: MetaCyc_GI6Z_6222_MONOMER

308. MNXR63852_i, EC 2.3.1.61
   H(+) + a [2-oxoglutarate dehydrogenase E2 protein] N6-dihydrolipoyl-L-lysine + succinyl-CoA ⇌ CoA + a [2-oxoglutarate dehydrogenase E2 protein] N6-S-succinyldihydrolipoyl-L-lysine  (intracellular)
   Genes: MetaCyc_GI6Z_1849_MONOMER

309. MNXR64188_i, EC 6.2.1.4
   H(+) + CoA + succinate(2-) + GTP ⇌ GDP(2-) + phosphate + succinyl-CoA  (intracellular)
   Genes: MetaCyc_GI6Z_8039_MONOMER

310. MNXR62033_i, EC 5.4.99.2
   (R)-methylmalonyl-CoA ⇌ succinyl-CoA  (intracellular)
   Genes: MetaCyc_GI6Z_781_MONOMER or MetaCyc_GI6Z_1238_MONOMER or MetaCyc_GI6Z_1286_MONOMER

311. MNXR63636_i, EC 1.2.1.76
   H(+) + NADPH + succinyl-CoA ⇌ CoA + 4-oxobutanoate + NADP(+)  (intracellular)
   Genes: MetaCyc_GI6Z_1029_MONOMER or MetaCyc_GI6Z_2015_MONOMER

312. MNXR5632_i, EC 1.1.1.-, 1.1.1.42
   H(+) + oxalatosuccinate(3-) + NADPH ⇌ D-threo-isocitrate(3-) + NADP(+)  (intracellular)
   Genes: MetaCyc_GI6Z_8029_MONOMER

313. MNXR3069_i, EC 1.1.1.42
   D-threo-isocitrate(3-) + NADP(+) ⇌ CO(2) + 2-oxoglutarate + NADPH  (intracellular)
   Genes: MetaCyc_GI6Z_8029_MONOMER

314. L-Lysine:2-oxoglutarate 6-aminotransferase (MNXR33709_i), EC 2.6.1.36
   2-oxoglutarate + L-lysinium(1+) ⇌ allysine zwitterion + L-glutamate  (intracellular)

315. L-glutamate:ferredoxin oxidoreductase (deaminating) (MNXR61343_i), EC 1.4.7.1
   3 H(+) + NH4(+) + 2 reduced ferredoxin + 2-oxoglutarate ⇌ 2 oxidized ferredoxin + H2O + L-glutamate  (intracellular)
   Genes: MetaCyc_GI6Z_5738_MONOMER or MetaCyc_GI6Z_6869_MONOMER or MetaCyc_GI6Z_5739_MONOMER

316. MNXR57132_i, EC 1.2.7.4
   H(+) + CO(2) + reduced ferredoxin ⇌ oxidized ferredoxin + H2O + carbon monoxide  (intracellular)
   Genes: MetaCyc_GI6Z_1894_MONOMER or MetaCyc_GI6Z_3943_MONOMER

317. MNXR61853_i, EC 2.3.1.169
   CoA + a [methyl-Co(III) corrinoid Fe-S protein] + carbon monoxide ⇌ acetyl-CoA(4-) + a [Co(I) corrinoid Fe-S protein]  (intracellular)

318. MNXR20546_i, EC 2.1.1.258
   5-methyltetrahydrofolate(2-) + a [Co(I) corrinoid Fe-S protein] ⇌ (6S)-5,6,7,8-tetrahydrofolate + a [methyl-Co(III) corrinoid Fe-S protein]  (intracellular)

319. MNXR62026_i, EC 2.1.2.9
   (6S)-5,6,7,8-tetrahydrofolate + N-formylmethionyl-tRNA(fMet) ⇌ 10-formyltetrahydrofolate(2-) + L-methionyl-tRNA(fMet)  (intracellular)
   Genes: MetaCyc_GI6Z_3128_MONOMER

320. (E)-Glutaconate CoA-transferase (MNXR8462_i), EC 2.8.3.12
   acetate + trans-glutaconyl-CoA ⇌ acetyl-CoA(4-) + (E)-glutaconate(2-)  (intracellular)
   Genes: MetaCyc_GI6Z_2149_MONOMER

321. MNXR58194_i, EC 2.8.3.12
   3 H(+) + acetate + 2-Hydroxyglutaryl-CoA ⇌ 4 H(+) + acetyl-CoA(4-) + (R)-2-hydroxyglutarate  (intracellular)
   Genes: MetaCyc_GI6Z_2149_MONOMER

322. (S)-2-hydroxyglutarate:acceptor 2-oxidoreductase (MNXR56655_i), EC 1.1.99.2
   (R)-2-hydroxyglutarate + an oxidized electron acceptor ⇌ 2-oxoglutarate + AH2  (intracellular)
   Genes: MetaCyc_GI6Z_2640_MONOMER

323. (R)-2-hydroxy-acid:acceptor 2-oxidoreductase (MNXR56597_i), EC 1.1.99.6
   pyruvate + AH2 ⇌ (R)-lactate + an oxidized electron acceptor  (intracellular)
   Genes: MetaCyc_GI6Z_129_MONOMER or MetaCyc_GI6Z_630_MONOMER or MetaCyc_GI6Z_1622_MONOMER or MetaCyc_GI6Z_2709_MONOMER or MetaCyc_GI6Z_3840_MONOMER or MetaCyc_GI6Z_5316_MONOMER or MetaCyc_GI6Z_5831_MONOMER or MetaCyc_GI6Z_6761_MONOMER or MetaCyc_GI6Z_6862_MONOMER

324. NADPH:acceptor oxidoreductase (MNXR56260_i), EC 1.6.99.1, 1.6.99.6
   H(+) + NADPH + an oxidized electron acceptor ⇌ AH2 + NADP(+)  (intracellular)
   Genes: MetaCyc_GI6Z_3372_MONOMER or MetaCyc_GI6Z_6818_MONOMER

325. MNXR62055_i, EC 1.14.-.-
   H2O + 3-demethylubiquinol-8 + an oxidized electron acceptor ⇌ 5-methoxy-2-methyl-3-octaprenylhydroquinone + AH2 + dioxygen  (intracellular)

326. MNXR36762_i, EC 2.1.1.201
   H(+) + 5-methoxy-2-methyl-3-octaprenylhydroquinone + S-adenosyl-L-homocysteine ⇌ S-adenosyl-L-methionine + 6-methoxy-2-octaprenylhydroquinone  (intracellular)

327. MNXR36761_i, EC 1.14.13.-
   H2O + NADP(+) + 6-methoxy-2-octaprenylhydroquinone ⇌ H(+) + 2-methoxy-6-(all-trans-octaprenyl)phenol + dioxygen + NADPH  (intracellular)

328. MNXR26753_i, EC 1.10.3.9
   2 plastoquinol-9 + dioxygen ⇌ 2 plastoquinone-9 + 2 H2O + 4 hnu  (intracellular)
   Genes: MetaCyc_GI6Z_852_MONOMER or MetaCyc_GI6Z_857_MONOMER

329. MNXR62581_i, EC 1.6.5.2
   H(+) + plastoquinone-9 + NADPH ⇌ plastoquinol-9 + NADP(+)  (intracellular)
   Genes: MetaCyc_GI6Z_78_MONOMER or MetaCyc_GI6Z_4161_MONOMER

330. NADPH:quinone oxidoreductase (MNXR60400_i), EC 1.6.5.10, 1.6.5.2
   H(+) + a quinone + NADPH ⇌ a quinol + NADP(+)  (intracellular)
   Genes: MetaCyc_GI6Z_78_MONOMER or MetaCyc_GI6Z_3372_MONOMER or MetaCyc_GI6Z_6818_MONOMER or MetaCyc_GI6Z_4161_MONOMER

331. MNXR24381_i, EC 1.3.1.-
   a (1'-hydroxy-3',5'-dioxo-2'-(3''-oxobutanoyl)cyclohexyl)-3,5-dioxohexanethioate-[PKS-acp] + NADPH ⇌ a (1',5'-dihydroxy-3'-oxo-2'-(3''-oxobutanoyl)cyclohexyl)-3,5-dioxohexanethioate-[PKS-acp] + NADP(+)  (intracellular)
   Genes: MetaCyc_GI6Z_1093_MONOMER or MetaCyc_GI6Z_1116_MONOMER or MetaCyc_GI6Z_1147_MONOMER or MetaCyc_GI6Z_1433_MONOMER or MetaCyc_GI6Z_1877_MONOMER or MetaCyc_GI6Z_2099_MONOMER or MetaCyc_GI6Z_2285_MONOMER or MetaCyc_GI6Z_2349_MONOMER or MetaCyc_GI6Z_2567_MONOMER or MetaCyc_GI6Z_3235_MONOMER or MetaCyc_GI6Z_3353_MONOMER or MetaCyc_GI6Z_3714_MONOMER or MetaCyc_GI6Z_3814_MONOMER or MetaCyc_GI6Z_4222_MONOMER or MetaCyc_GI6Z_4824_MONOMER or MetaCyc_GI6Z_4859_MONOMER or MetaCyc_GI6Z_4973_MONOMER or MetaCyc_GI6Z_4978_MONOMER or MetaCyc_GI6Z_5126_MONOMER or MetaCyc_GI6Z_5148_MONOMER or MetaCyc_GI6Z_5384_MONOMER or MetaCyc_GI6Z_6023_MONOMER or MetaCyc_GI6Z_6112_MONOMER or MetaCyc_GI6Z_6193_MONOMER or MetaCyc_GI6Z_6721_MONOMER or MetaCyc_GI6Z_6941_MONOMER or MetaCyc_GI6Z_7024_MONOMER or MetaCyc_GI6Z_7483_MONOMER or MetaCyc_GI6Z_7777_MONOMER or MetaCyc_GI6Z_8356_MONOMER or MetaCyc_GI6Z_9023_MONOMER

332. MNXR24382_i, EC 4.2.1.-
   a (1',5'-dihydroxy-3'-oxo-2'-(3''-oxobutanoyl)cyclohexyl)-3,5-dioxohexanethioate-[PKS-acp] ⇌ a (3'-hydroxy-2'-(3''-oxobutanoyl)phenyl)-3,5-dioxohexanethioate-[PKS-acp] + 2 H2O  (intracellular)
   Genes: MetaCyc_GI6Z_6528_MONOMER

333. MNXR24383_i, EC 4.-.-.-
   H2O + a polyketide synthase containing an [acp] domain + 4-(3'-acetyl-5'-hydroxy-4'-oxo-1',4'-dihydronapthalen-2'-yl)-3-oxobutanoate ⇌ a (3'-hydroxy-2'-(3''-oxobutanoyl)phenyl)-3,5-dioxohexanethioate-[PKS-acp]  (intracellular)

334. MNXR3146_i, EC 1.1.1.86
   H(+) + (S)-2-hydroxy-2-ethyl-3-oxobutanoate + NADPH ⇌ (2R,3R)-2,3-dihydroxy-3-methylpentanoate + NADP(+)  (intracellular)
   Genes: MetaCyc_GI6Z_7831_MONOMER

335. MNXR61626_i, EC 1.1.1.157
   H(+) + NADPH + acetoacetyl-CoA ⇌ (S)-3-hydroxybutanoyl-CoA(4-) + NADP(+)  (intracellular)
   Genes: MetaCyc_GI6Z_1236_MONOMER or MetaCyc_GI6Z_1249_MONOMER or MetaCyc_GI6Z_3793_MONOMER or MetaCyc_GI6Z_4559_MONOMER or MetaCyc_GI6Z_6223_MONOMER or MetaCyc_GI6Z_7485_MONOMER

336. MNXR62429_i, EC 1.1.1.35
   H(+) + NADH(2-) + acetoacetyl-CoA ⇌ (S)-3-hydroxybutanoyl-CoA(4-) + NAD(+)  (intracellular)
   Genes: MetaCyc_GI6Z_5291_MONOMER or MetaCyc_GI6Z_6816_MONOMER or MetaCyc_GI6Z_7054_MONOMER

337. MNXR37199_i, EC 1.1.1.18
   H(+) + NADH(2-) + 2D-2,3,5/4,6-pentahydroxycyclohexanone ⇌ myo-inositol + NAD(+)  (intracellular)
   Genes: MetaCyc_GI6Z_4516_MONOMER

338. MNXR63326_i
   H2O + 1D-myo-inositol (2) monophosphate ⇌ myo-inositol + phosphate  (intracellular)

339. MNXR37344_i, EC 3.1.3.25
   H2O + myo-inositol monophosphate ⇌ myo-inositol + phosphate  (intracellular)
   Genes: MetaCyc_GI6Z_1645_MONOMER or MetaCyc_GI6Z_2089_MONOMER or MetaCyc_GI6Z_4525_MONOMER

340. MNXR58022_i, EC 3.1.3.25
   H2O + 1D-myo-inositol 6-phosphate(2-) ⇌ myo-inositol + phosphate  (intracellular)

341. MNXR62244_i, EC 3.1.3.25
   myo-inositol + phosphate ⇌ 1D-myo-inositol (5)-monophosphate + H2O  (intracellular)

342. MNXR64144_i, EC 1.2.1.-
   H2O + fatty aldehyde + NAD(+) ⇌ 2 H(+) + NADH(2-) + a 2,3,4-saturated fatty acid  (intracellular)

343. MNXR64197_i, EC 3.1.2.2
   H2O + a 2,3,4-saturated fatty acyl CoA ⇌ H(+) + CoA + a 2,3,4-saturated fatty acid  (intracellular)
   Genes: MetaCyc_GI6Z_4798_MONOMER

344. MNXR61858_i, EC 6.2.1.3
   diphosphate(3-) + AMP + a 2,3,4-saturated fatty acyl CoA ⇌ CoA + ATP + a 2,3,4-saturated fatty acid  (intracellular)
   Genes: MetaCyc_GI6Z_167_MONOMER or MetaCyc_GI6Z_209_MONOMER or MetaCyc_GI6Z_2196_MONOMER or MetaCyc_GI6Z_3118_MONOMER or MetaCyc_GI6Z_5938_MONOMER or MetaCyc_GI6Z_7055_MONOMER or MetaCyc_GI6Z_8821_MONOMER or MetaCyc_GI6Z_8829_MONOMER

345. MNXR22348_i
   NADH(2-) + H2O ⇌ (6S)-6beta-hydroxy-1,4,5,6-tetrahydronicotinamide adenine dinucleotide  (intracellular)

346. MNXR62107_i, EC 1.8.1.-
   H2O + NAD(+) + a primary alcohol ⇌ H(+) + NADH(2-) + alkyl hydroperoxide  (intracellular)
   Genes: MetaCyc_GI6Z_189_MONOMER or MetaCyc_GI6Z_4669_MONOMER or MetaCyc_GI6Z_5052_MONOMER or MetaCyc_GI6Z_8939_MONOMER or MetaCyc_GI6Z_8948_MONOMER or MetaCyc_GI6Z_8969_MONOMER

347. (S)-3-methyl-2-oxopentanoate:NAD+ 2-oxidoreductase (CoA-methylbutanoylating) (MNXR32040_i), EC 1.2.1.-, 1.2.1.25
   CoA + (S)-3-methyl-2-oxovalerate + NAD(+) ⇌ NADH(2-) + CO(2) + 2-methylbutanoyl-CoA  (intracellular)

348. MNXR37192_i, EC 2.3.1.168
   2-methylbutanoyl-CoA + an [apo BCAA dehydrogenase E2 protein] N6-dihydrolipoyl-L-lysine ⇌ [lipoamide acyltransferase] N6-S-[2-methylbutanoyl]dihydrolipoyl-L-lysine + CoA  (intracellular)

349. MNXR20554_i, EC 1.2.4.4
   (S)-3-methyl-2-oxovalerate + an [apo BCAA dehydrogenase E2 protein] N6-lipoyl-L-lysine ⇌ [lipoamide acyltransferase] N6-S-[2-methylbutanoyl]dihydrolipoyl-L-lysine + CO(2)  (intracellular)

350. R03758 (MNXR731_i), EC 1.1.1.103
   2 H(+) + L-2-amino-3-oxobutanoate ⇌ ammonioacetone + CO(2)  (intracellular)

351. MNXR63992_i, EC 2.3.1.-
   8 CoA + 8 CO(2) + octaketide ⇌ a polyketide synthase containing an [acp] domain + 8 malonyl-CoA  (intracellular)

352. MNXR61852_i, EC 6.4.1.2
   H(+) + ADP + phosphate + malonyl-CoA ⇌ acetyl-CoA(4-) + ATP + bicarbonate  (intracellular)
   Genes: MetaCyc_GI6Z_6852_MONOMER

353. MNXR20175_i, EC 6.3.4.14
   H(+) + a carboxylated-biotinylated [BCCP dimer] + ADP + phosphate ⇌ ATP + bicarbonate + a biotinylated [BCCP dimer]  (intracellular)
   Genes: MetaCyc_GI6Z_4464_MONOMER

354. MNXR6776_i, EC 4.1.1.31
   oxaloacetate + phosphate ⇌ bicarbonate + phosphoenolpyruvate  (intracellular)
   Genes: MetaCyc_GI6Z_181_MONOMER

355. MNXR61460_i, EC 1.2.1.27
   H(+) + NADH(2-) + bicarbonate + propanoyl-CoA ⇌ CoA + H2O + 2-methyl-3-oxopropanoate + NAD(+)  (intracellular)
   Genes: MetaCyc_GI6Z_7129_MONOMER

356. MNXR23954_i, EC 1.3.1.9
   H(+) + NADH(2-) + a trans hexadecenoyl-[acp] ⇌ a palmitoyl-[acp] + NAD(+)  (intracellular)

357. RXN3O-1803
   a palmitoyl-[acp] + a malonyl-[acp] ⇌ a 3-oxo-stearoyl-[acp] + CO(2) + holo-[acyl-carrier protein]  (intracellular)
   Genes: MetaCyc_GI6Z_372_MONOMER or MetaCyc_GI6Z_572_MONOMER or MetaCyc_GI6Z_3283_MONOMER or MetaCyc_GI6Z_5218_MONOMER or MetaCyc_GI6Z_6849_MONOMER

358. MNXR63788_i, EC 2.3.1.41
   H(+) + a palmitoyl-[acp] + malonyl-CoA ⇌ a 3-oxo-stearoyl-[acp] + CoA + CO(2)  (intracellular)
   Genes: MetaCyc_GI6Z_1098_MONOMER or MetaCyc_GI6Z_1099_MONOMER or MetaCyc_GI6Z_3285_MONOMER or MetaCyc_GI6Z_3502_MONOMER or MetaCyc_GI6Z_3576_MONOMER or MetaCyc_GI6Z_3577_MONOMER or MetaCyc_GI6Z_6525_MONOMER or MetaCyc_GI6Z_6526_MONOMER or MetaCyc_GI6Z_7035_MONOMER or MetaCyc_GI6Z_7041_MONOMER or MetaCyc_GI6Z_7042_MONOMER or MetaCyc_GI6Z_372_MONOMER or MetaCyc_GI6Z_572_MONOMER or MetaCyc_GI6Z_3283_MONOMER or MetaCyc_GI6Z_5218_MONOMER or MetaCyc_GI6Z_6849_MONOMER

359. MNXR7076_i, EC 4.1.1.68
   H(+) + (3E)-5-oxopent-3-ene-1,2,5-tricarboxylate ⇌ CO(2) + 2-oxohept-3-enedioate  (intracellular)
   Genes: MetaCyc_GI6Z_1354_MONOMER

360. MNXR24376_i, EC 1.14.11.33
   H(+) + CO(2) + succinate(2-) + formaldehyde + cytosine ⇌ N3-methylcytosine + 2-oxoglutarate + dioxygen  (intracellular)
   Genes: MetaCyc_GI6Z_2238_MONOMER

361. MNXR22082_i, EC 1.14.11.33
   H(+) + CO(2) + a nucleobase within DNA + succinate(2-) + formaldehyde ⇌ a methylated nucleobase within DNA + 2-oxoglutarate + dioxygen  (intracellular)
   Genes: MetaCyc_GI6Z_2238_MONOMER

362. MNXR24377_i, EC 1.14.11.33
   CO(2) + adenine + succinate(2-) + acetaldehyde ⇌ 1-ethyladenine + 2-oxoglutarate + dioxygen  (intracellular)
   Genes: MetaCyc_GI6Z_2238_MONOMER

363. MNXR24375_i, EC 1.14.11.33
   H(+) + CO(2) + adenine + succinate(2-) + formaldehyde ⇌ N1-methyladenine + 2-oxoglutarate + dioxygen  (intracellular)
   Genes: MetaCyc_GI6Z_2238_MONOMER

364. 2-Oxoglutarate carboxy-lyase (MNXR4004_i), EC 4.1.1.71
   H(+) + 2-oxoglutarate ⇌ CO(2) + 4-oxobutanoate  (intracellular)
   Genes: MetaCyc_GI6Z_7611_MONOMER

365. MNXR62395_i, EC 2.3.1.194
   H(+) + acetyl-CoA(4-) + malonyl-CoA ⇌ CoA + CO(2) + acetoacetyl-CoA  (intracellular)
   Genes: MetaCyc_GI6Z_2214_MONOMER

366. MNXR61851_i, EC 2.3.1.9
   CoA + acetoacetyl-CoA ⇌ 2 acetyl-CoA(4-)  (intracellular)
   Genes: MetaCyc_GI6Z_3121_MONOMER or MetaCyc_GI6Z_5382_MONOMER or MetaCyc_GI6Z_1271_MONOMER or MetaCyc_GI6Z_1385_MONOMER

367. MNXR63950_i, EC 2.3.1.16, 2.3.1.n11
   CoA + 3-oxo-5,6-dehydrosuberyl-CoA ⇌ acetyl-CoA(4-) + 2,3-dehydroadipyl-CoA  (intracellular)
   Genes: MetaCyc_GI6Z_6222_MONOMER

368. MNXR63951_i, EC 4.2.1.17
   H2O + 2,3-dehydroadipyl-CoA ⇌ 3-hydroxyadipyl-CoA  (intracellular)
   Genes: MetaCyc_GI6Z_1159_MONOMER or MetaCyc_GI6Z_1293_MONOMER or MetaCyc_GI6Z_1396_MONOMER or MetaCyc_GI6Z_2299_MONOMER or MetaCyc_GI6Z_2622_MONOMER or MetaCyc_GI6Z_4465_MONOMER or MetaCyc_GI6Z_5259_MONOMER or MetaCyc_GI6Z_5333_MONOMER or MetaCyc_GI6Z_5556_MONOMER or MetaCyc_GI6Z_6225_MONOMER or MetaCyc_GI6Z_7988_MONOMER or MetaCyc_GI6Z_7997_MONOMER or MetaCyc_GI6Z_8820_MONOMER or MetaCyc_GI6Z_8826_MONOMER or MetaCyc_GI6Z_8924_MONOMER

369. MNXR63203_i
   H(+) + 3-hydroxyadipyl-CoA ⇌ 3,6-lactone of 3-hydroxyadinyl-CoA + H2O  (intracellular)

370. MNXR55229_i
   3 H(+) + acetyl-CoA(4-) + 3-hydroxyadipyl-CoA ⇌ CoA + 2-[(1R,6S)-1,6-dihydroxycyclohexa-2,4-dien-1-yl]acetyl-coA + 2 H2O  (intracellular)
   Genes: MetaCyc_GI6Z_1159_MONOMER or MetaCyc_GI6Z_1293_MONOMER or MetaCyc_GI6Z_2299_MONOMER or MetaCyc_GI6Z_2622_MONOMER or MetaCyc_GI6Z_5259_MONOMER or MetaCyc_GI6Z_7988_MONOMER or MetaCyc_GI6Z_7997_MONOMER or MetaCyc_GI6Z_8820_MONOMER or MetaCyc_GI6Z_8826_MONOMER or MetaCyc_GI6Z_8924_MONOMER

371. MNXR62625_i, EC 2.3.1.9
   CoA + β-ketovaleryl-CoA ⇌ acetyl-CoA(4-) + propanoyl-CoA  (intracellular)
   Genes: MetaCyc_GI6Z_3121_MONOMER or MetaCyc_GI6Z_5382_MONOMER or MetaCyc_GI6Z_1271_MONOMER or MetaCyc_GI6Z_1385_MONOMER

372. MNXR62028_i, EC 2.3.1.9
   CoA + 2-methylacetoacetyl-CoA(4-) ⇌ acetyl-CoA(4-) + propanoyl-CoA  (intracellular)
   Genes: MetaCyc_GI6Z_3121_MONOMER or MetaCyc_GI6Z_5382_MONOMER or MetaCyc_GI6Z_1271_MONOMER or MetaCyc_GI6Z_1385_MONOMER

373. MNXR62331_i, EC 1.2.1.27
   H(+) + NADH(2-) + bicarbonate + propanoyl-CoA ⇌ CoA + H2O + NAD(+) + (S)-methylmalonate semialdehyde  (intracellular)

374. RXN-14056
   (R)-methylmalonate-semialdehyde ⇌ (S)-methylmalonate semialdehyde  (intracellular)

375. MNXR23953_i, EC 1.3.1.9
   H(+) + NADH(2-) + a trans tetradec-2-enoyl-[acp] ⇌ a myristoyl-[acp] + NAD(+)  (intracellular)

376. MNXR63797_i, EC 2.3.1.41
   H(+) + a myristoyl-[acp] + malonyl-CoA ⇌ CoA + CO(2) + a 3-oxo-palmitoyl-[acp]  (intracellular)
   Genes: MetaCyc_GI6Z_1098_MONOMER or MetaCyc_GI6Z_1099_MONOMER or MetaCyc_GI6Z_3285_MONOMER or MetaCyc_GI6Z_3502_MONOMER or MetaCyc_GI6Z_3576_MONOMER or MetaCyc_GI6Z_3577_MONOMER or MetaCyc_GI6Z_6525_MONOMER or MetaCyc_GI6Z_6526_MONOMER or MetaCyc_GI6Z_7035_MONOMER or MetaCyc_GI6Z_7041_MONOMER or MetaCyc_GI6Z_7042_MONOMER or MetaCyc_GI6Z_372_MONOMER or MetaCyc_GI6Z_572_MONOMER or MetaCyc_GI6Z_3283_MONOMER or MetaCyc_GI6Z_5218_MONOMER or MetaCyc_GI6Z_6849_MONOMER

377. MNXR37885_i, EC 2.3.1.41
   CO(2) + a 3-oxo-palmitoyl-[acp] + holo-[acyl-carrier protein] ⇌ a myristoyl-[acp] + a malonyl-[acp]  (intracellular)

378. MNXR37883_i, EC 2.3.1.41
   CO(2) + a 3-oxo-dodecanoyl-[acp] + holo-[acyl-carrier protein] ⇌ a decanoyl-[acp] + a malonyl-[acp]  (intracellular)
   Genes: MetaCyc_GI6Z_372_MONOMER or MetaCyc_GI6Z_572_MONOMER or MetaCyc_GI6Z_3283_MONOMER or MetaCyc_GI6Z_5218_MONOMER or MetaCyc_GI6Z_6849_MONOMER

379. MNXR23951_i, EC 1.3.1.9
   H(+) + NADH(2-) + a trans-Δ2-decenoyl-[acp] ⇌ a decanoyl-[acp] + NAD(+)  (intracellular)

380. MNXR63795_i, EC 2.3.1.41
   H(+) + a decanoyl-[acp] + malonyl-CoA ⇌ CoA + CO(2) + a 3-oxo-dodecanoyl-[acp]  (intracellular)
   Genes: MetaCyc_GI6Z_1098_MONOMER or MetaCyc_GI6Z_1099_MONOMER or MetaCyc_GI6Z_3285_MONOMER or MetaCyc_GI6Z_3502_MONOMER or MetaCyc_GI6Z_3576_MONOMER or MetaCyc_GI6Z_3577_MONOMER or MetaCyc_GI6Z_6525_MONOMER or MetaCyc_GI6Z_6526_MONOMER or MetaCyc_GI6Z_7035_MONOMER or MetaCyc_GI6Z_7041_MONOMER or MetaCyc_GI6Z_7042_MONOMER or MetaCyc_GI6Z_372_MONOMER or MetaCyc_GI6Z_572_MONOMER or MetaCyc_GI6Z_3283_MONOMER or MetaCyc_GI6Z_5218_MONOMER or MetaCyc_GI6Z_6849_MONOMER

381. MNXR62608_i, EC 4.1.1.32
   CO(2) + phosphoenolpyruvate + IDP ⇌ ITP(3-) + oxaloacetate  (intracellular)
   Genes: MetaCyc_GI6Z_741_MONOMER

382. citrate oxaloacetate-lyase (forming acetate from the pro-S carboxymethyl group of citrate) (MNXR1171_i), EC 4.1.3.6
   citrate ⇌ acetate + oxaloacetate  (intracellular)
   Genes: Caci_7769 or Caci_2128 or Caci_6150 or Caci_8787 or MetaCyc_GI6Z_7820_MONOMER

383. O3-acetyl-L-serine:thiosulfate 2-amino-2-carboxyethyltransferase (reducing, L-cysteine-forming) (MNXR15807_i), EC 2.5.1.47, 2.5.1.49, 4.2.99.8
   H(+) + thioredoxin + trioxidosulfanidosulfate(1-) + O-acetyl-L-serine zwitterion ⇌ thioredoxin disulfide + acetate + L-cysteine zwitterion + HSO(3)(-)  (intracellular)
   Genes: Caci_7559 or Caci_8729 or Caci_6243

384. O-acetyl-L-homoserine:methanethiol 3-amino-3-carboxypropyltransferase (MNXR585_i), EC 2.5.1.49, 4.2.99.10
   H(+) + acetate + L-methionine zwitterion ⇌ methanethiol + O-acetyl-L-homoserine zwitterion  (intracellular)
   Genes: MetaCyc_GI6Z_5393_MONOMER or MetaCyc_GI6Z_6282_MONOMER

385. RXN-14007
   1-methylthio-xylulose 5-phosphate: C6H11O7PS + 2 H(+) ⇌ 1-deoxy-D-xylulose 5-phosphate(2-) + methanethiol  (intracellular)

386. R07464 (MNXR17318_i)
   4-methyl-5-(2-phosphonatooxyethyl)thiazole(2-) ⇌ C15815 + 1-deoxy-D-xylulose 5-phosphate(2-) + L-tyrosine zwitterion  (intracellular)
   Genes: Caci_5999

387. R07465 (MNXR17319_i)
   2-iminoacetate + C15815 + L-tyrosine zwitterion ⇌ 4-methyl-5-(2-phosphonatooxyethyl)thiazole(2-)  (intracellular)
   Genes: Caci_5999

388. L-phenylalanine,tetrahydrobiopterin:oxygen oxidoreductase(4-hydroxylating) (MNXR4244_i), EC 1.14.16.1
   5,6,7,8-tetrahydrobiopterin + dioxygen + L-phenylalanine ⇌ 4a-hydroxytetrahydrobiopterin + L-tyrosine zwitterion  (intracellular)

389. MNXR37718_i, EC 4.2.1.96
   4a-hydroxytetrahydrobiopterin ⇌ H2O + 7,8-dihydrobiopterin  (intracellular)
   Genes: MetaCyc_GI6Z_748_MONOMER

390. MNXR37719_i, EC 1.5.1.-
   5,6,7,8-tetrahydrobiopterin + NAD(+) ⇌ H(+) + NADH(2-) + 7,8-dihydrobiopterin  (intracellular)

391. MNXR23952_i, EC 1.3.1.9
   H(+) + NADH(2-) + a trans dodec-2-enoyl-[acp] ⇌ a dodecanoyl-[acp] + NAD(+)  (intracellular)

392. MNXR63796_i, EC 2.3.1.41
   H(+) + a dodecanoyl-[acp] + malonyl-CoA ⇌ CoA + CO(2) + a 3-oxo-myristoyl-[acp]  (intracellular)
   Genes: MetaCyc_GI6Z_1098_MONOMER or MetaCyc_GI6Z_1099_MONOMER or MetaCyc_GI6Z_3285_MONOMER or MetaCyc_GI6Z_3502_MONOMER or MetaCyc_GI6Z_3576_MONOMER or MetaCyc_GI6Z_3577_MONOMER or MetaCyc_GI6Z_6525_MONOMER or MetaCyc_GI6Z_6526_MONOMER or MetaCyc_GI6Z_7035_MONOMER or MetaCyc_GI6Z_7041_MONOMER or MetaCyc_GI6Z_7042_MONOMER or MetaCyc_GI6Z_372_MONOMER or MetaCyc_GI6Z_572_MONOMER or MetaCyc_GI6Z_3283_MONOMER or MetaCyc_GI6Z_5218_MONOMER or MetaCyc_GI6Z_6849_MONOMER

393. 2-oxoglutarate:oxygen oxidoreductase (decarboxylating, ethylene-forming) (MNXR9562_i), EC 1.13.12.19
   2 H(+) + 2-oxoglutarate + dioxygen ⇌ 3 CO(2) + H2O + ethene  (intracellular)

394. MNXR9564_i, EC 1.14.11.34
   H(+) + N(omega)-hydroxyarginine + CO(2) + succinate(2-) ⇌ 2-oxoglutarate + dioxygen + L-argininium(1+)  (intracellular)